AGORA2 Klebsiella pneumoniae subsp pneumoniae KPNIH14: Vitamin B6 metabolism
Organism: Klebsiella pneumoniae subsp pneumoniae KPNIH14
14 reactions and 17 genes.
Reactions are grouped by the subsystem they have in other AGORA2 strains.

- D-Erythrose 4-phosphate + Water + Nicotinamide adenine dinucleotide <=> 4-Phospho-D-erythronate + 2 proton + Nicotinamide adenine dinucleotide - reduced in the cytoplasm. Erythrose 4-phosphate dehydrogenase (EC 1.2.1.72), encoded by KPNIH14_RS14750 or KPNIH14_RS19180 or KPNIH14_RS19835.
- 4-Phospho-D-erythronate + Nicotinamide adenine dinucleotide <=> proton + Nicotinamide adenine dinucleotide - reduced + 2-Oxo-3-hydroxy-4-phosphobutanoate in the cytoplasm. Erythronate 4-phosphate (4per) dehydrogenase (EC 1.1.1.290), encoded by KPNIH14_RS17620 or WP_002913228.1.
- L-glutamate + 2-Oxo-3-hydroxy-4-phosphobutanoate <=> 2-Oxoglutarate + O-Phospho-4-hydroxy-L-threonine in the cytoplasm. O-Phospho-4-hydroxy-L-threonine:2-oxoglutarate aminotransferase (EC 2.6.1.52), encoded by KPNIH14_RS05605.
- Water + O-Phospho-4-hydroxy-L-threonine => 4-Hydroxy-L-threonine + hydrogenphosphate in the cytoplasm. 4-Hydroxy-L-threonine synthase (EC 4.2.3.1), encoded by KPNIH14_RS09170 or WP_002887863.1.
- Nicotinamide adenine dinucleotide + O-Phospho-4-hydroxy-L-threonine <=> 2-Amino-3-oxo-4-phosphonooxybutyrate + proton + Nicotinamide adenine dinucleotide - reduced in the cytoplasm. NAD-dependent threonine 4-phosphate dehydrogenase (EC 1.1.1.262), encoded by KPNIH14_RS15175 or WP_004151623.1 or KPNIH14_RS13700 or KPNIH14_RS13700 or WP_004151623.1 or KPNIH14_RS15175.
- 2-Amino-3-oxo-4-phosphonooxybutyrate + proton => 3-Amino-2-oxopropyl phosphate + Carbon dioxide in the cytoplasm. 4-hydroxythreonine-4-phosphate dehydrogenase (EC 1.1.1.262), encoded by KPNIH14_RS15175 or KPNIH14_RS13700 or WP_004151623.1.
- 3-Amino-2-oxopropyl phosphate + 1-deoxy-D-xylulose 5-phosphate => 2 Water + proton + Pyridoxine 5-phosphate + hydrogenphosphate in the cytoplasm. pyridoxine 5-phosphate synthase (EC 2.6.99.2), encoded by WP_002914059.1 or KPNIH14_RS03385.
- O2 + Pyridoxine 5-phosphate => Hydrogen peroxide + Pyridoxal 5-phosphate in the cytoplasm. Pyridoxine 5-Phosphate Oxidase (EC 1.4.3.5), encoded by KPNIH14_RS23495.
- Nicotinamide adenine dinucleotide + Pyridoxine 5-phosphate => proton + Nicotinamide adenine dinucleotide - reduced + Pyridoxal 5-phosphate in the cytoplasm. pyridoxine 5-phosphate oxidase (anaerboic (EC 1.4.3.5), no gene assigned.
- Nicotinamide adenine dinucleotide + O-Phospho-4-hydroxy-L-threonine <=> 3-Amino-2-oxopropyl phosphate + Carbon dioxide + Nicotinamide adenine dinucleotide - reduced in the cytoplasm. 4-(phosphonooxy)threonine:NAD oxidoreductase, encoded by KPNIH14_RS15175 or KPNIH14_RS13700 or WP_004151623.1.
- ATP + Pyridoxamine => ADP + proton + Pyridoxamine 5-phosphate in the cytoplasm. Pyridoxamine Kinase (EC 2.7.1.35), encoded by KPNIH14_RS23485 or WP_002907739.1 or KPNIH14_RS17350.
- Water + O2 + Pyridoxamine 5-phosphate => Hydrogen peroxide + Ammonium + Pyridoxal 5-phosphate in the cytoplasm. Pyridoxamine 5-Phosphate Oxidase (EC 1.4.3.5), encoded by KPNIH14_RS23495.
- ATP + Pyridoxal => ADP + proton + Pyridoxal 5-phosphate in the cytoplasm. Pyridoxal Kinase (EC 2.7.1.35), encoded by KPNIH14_RS23485 or KPNIH14_RS17350 or WP_002907739.1.
- ATP + Pyridoxine => ADP + proton + Pyridoxine 5-phosphate in the cytoplasm. Pyridoxine Kinase (EC 2.7.1.35), encoded by KPNIH14_RS23485 or WP_002907739.1 or KPNIH14_RS17350.

Genes: KPNIH14_RS09170, WP_002887863.1, KPNIH14_RS15175, KPNIH14_RS13700, WP_004151623.1, KPNIH14_RS14750, KPNIH14_RS19180, KPNIH14_RS19835, KPNIH14_RS05605, KPNIH14_RS23495, WP_002914059.1, KPNIH14_RS03385, KPNIH14_RS17620, WP_002913228.1, KPNIH14_RS23485, WP_002907739.1, KPNIH14_RS17350